D-ALANINE METABOLISM in an organism or community that the file does not name
Subsystem of AUG25_reduced_model_CF_WT_P6_Bio141 (LewisLabUCSD/iCHO3K), a genome-scale metabolic model of an organism or community that the file does not name. It holds 3 reactions and 3 genes.

1. D-Alanine transport to perixosome (DALAxt)
   d-alanine [cytosol] => d-alanine [peroxisome]

2. D-Alanine Oxidase (x) (DALAOXx), EC 1.4.3.19, 1.4.3.3
   h2o + o2 + d-alanine => pyruvate + hydrogen peroxide + ammonium  (peroxisome)
   Genes: Dao

3. pyruvate peroxisomal transport via proton symport (PYRt2p)
   proton [cytosol] + pyruvate [cytosol] <=> pyruvate [peroxisome] + proton [peroxisome]
   Genes: Slc16a1 or Slc16a7